5'-deoxyadenosine degradation II in an organism or community that the file does not name
Subsystem of bsubtilis (hollowjellyfish0405/GEM-Analysis-gapseq-AlphaGEM-Zebrafish), a genome-scale metabolic model of an organism or community that the file does not name. It holds 9 reactions and 3 genes.

1. S-Adenosyl-L-homocysteine homocysteinylribohydrolase, EC 3.2.2.9
   H2O + S-Adenosyl-homocysteine <=> Adenine + S-Ribosylhomocysteine  (cytosol)
   Genes: sp_O32028_O32028
   KEGG R00194; MetaNetX MNXR95625

2. Methylthioadenosine methylthioribohydrolase, EC 3.2.2.9, 3.2.2.16
   H2O + 5-Methylthioadenosine <=> Adenine + 5-Methylthio-D-ribose  (cytosol)
   Genes: sp_O32028_O32028
   KEGG R01401; MetaNetX MNXR101744

3. 5'-deoxyadenosine nuclosidase, EC 3.2.2.9
   H2O + 5'-Deoxyadenosine <=> Adenine + 5'-deoxyribose  (cytosol)
   Genes: sp_O32028_O32028
   MetaNetX MNXR95069

4. 5'-deoxyadenosine nuclosidase, EC 3.2.2.9
   H2O + 5'-Deoxyadenosine <=> Adenine + 5-Deoxy-D-ribose  (cytosol)
   Genes: sp_O32028_O32028
   MetaNetX MNXR95069

5. S-methyl-5-thioribose kinase, EC 2.7.1.100
   ATP + 5'-deoxyribose => H+ + ADP + 5-Deoxyribose-1-phosphate  (cytosol)
   Genes: sp_O31663_O31663

6. S-methyl-5-thioribose-1-phosphate isomerase, EC 5.3.1.23
   5-Deoxyribose-1-phosphate <=> 5-deoxy-D-ribulose-1-phosphate-c0  (cytosol)
   Genes: sp_O31662_O31662

7. 5-deoxyribulose-1-phosphate aldolase, EC 4.1.2.62
   5-deoxy-D-ribulose-1-phosphate-c0 <=> Acetaldehyde + Glycerone-phosphate  (cytosol)

8. ATP:S5-methyl-5-thio-D-ribose 1-phosphotransferase, EC 2.7.1.100
   ATP + 5-Methylthio-D-ribose => H+ + ADP + methylthioribose-1-phosphate  (cytosol)
   Genes: sp_O31663_O31663
   KEGG R04143; MetaNetX MNXR101760

9. 5-Methylthio-5-deoxy-D-ribose-1-phosphate ketol-isomerase, EC 5.3.1.23
   methylthioribose-1-phosphate <=> methylthioribulose-1-phosphate  (cytosol)
   Genes: sp_O31662_O31662
   KEGG R04420; MetaNetX MNXR101759